AGORA 1.03 Bradyrhizobium japonicum USDA 6, a genome-scale metabolic model of Bradyrhizobium japonicum USDA 6: subsystems with one or two reactions

1. Salicylate hydroxylase (EC 1.14.13.1)
   1-Hydroxy-2-naphthoate + 2 H+ + NADH + O2 <-> 1,2-Naphthalenediol + CO2 + H2O + NAD+  (cytosol)
   Genes: g.23376.CDS.4139 or g.23376.CDS.599 or g.23376.CDS.7625
2. salicylate,NADH:oxygen oxidoreductase (1-hydroxylating, decarboxylating)
   H+ + NADH + O2 + Salicylic acid, o-Hydroxybenzoic acid <-> Catechol + CO2 + H2O + NAD+  (cytosol)
   Genes: g.23376.CDS.4139 or g.23376.CDS.599 or g.23376.CDS.7625
Subsystem: Polycyclic aromatic hydrocarbon degradation

1. Glucose-1-Phosphate Thymidylyltransferase, EC 2.7.7.24
   dTTP + D-Glucose 1-phosphate + H+ -> dTDP-glucose(2-) + Diphosphate  (cytosol)
   Genes: unknown gene
2. DTDPglucose 4, 6-Dehydratase, EC 4.2.1.46
   dTDP-glucose(2-) -> dTDP-4-dehydro-6-deoxy-alpha-D-glucose(2-) + H2O  (cytosol)
   Genes: g.23376.CDS.3307
Subsystem: Nucleotide sugar metabolism

1. Glutamyl-tRNA synthetase, EC 6.1.1, 6.1.1.17, 6.1.1.24
   ATP + L-glutamate(1-) + tRNA (Glu) -> AMP + L-Glutamyl-tRNA(Glu) + Diphosphate  (cytosol)
   Genes: g.23376.CDS.4884
Subsystem: tRNA Charging

1. GTP Cyclohydrolase I, EC 3.5.4.16
   GTP + H2O -> 7,8-dihydroneopterin 3-triphosphate(4-) + Formate + H+  (cytosol)
   Genes: 1037409.3.peg.4269
2. Tetrahydrobiopterin-4A-Carbinolamine Dehydratase
   4a-hydroxytetrahydrobiopterin -> 6,7-dihydrobiopterin + H2O  (cytosol)
   Genes: g.23376.CDS.287
Subsystem: Tetrahydrobiopterin metabolism

1. isochorismatase, EC 3.3.2.1
   H2O + Isochorismate -> 2,3-Dihydro-2,3-dihydroxybenzoate + pyruvate  (cytosol)
   Genes: g.23376.CDS.1230 or g.23376.CDS.4866 or g.23376.CDS.6006 or g.23376.CDS.3405 or g.23376.CDS.7387
Subsystem: Biosynthesis of siderophore group nonribosomal peptides

1. 3-Sulfoalanine Carboxy-Lyase, EC 4.1.1.15, 4.1.1.29
   L-cysteate(1-) + H+ -> CO2 + Taurine  (cytosol)
   Genes: g.23376.CDS.1071
Subsystem: Taurine and hypotaurine metabolism

1. Mevalonate Kinase (ATP) Cytosol
   ATP + (R)-mevalonate -> (R)-5-phosphonatomevalonate(3-) + ADP + H+  (cytosol)
   Genes: g.23376.CDS.6308
Subsystem: Squalene and cholesterol synthesis

1. D-Ribulose 1,5-bisphosphate carboxy-lyase (dimerizing), EC 4.1.1.39
   CO2 + H2O + D-Ribulose 1,5-bisphosphate <-> 2 3-Phospho-D-glycerate + 2 H+  (cytosol)
   Genes: g.23376.CDS.7223 or g.23376.CDS.7809
Subsystem: Carbon fixation in photosynthetic organisms

1. Retinol Dehydrogenase (All-Trans), EC 1.1.1.1, 1.1.1.105
   NAD+ + All-trans-Retinol <-> H+ + NADH + All-trans-Retinal  (cytosol)
   Genes: g.23376.CDS.7066 or g.23376.CDS.1432 or g.23376.CDS.6907 or g.23376.CDS.5573 or g.23376.CDS.8633 or g.23376.CDS.7766 or g.23376.CDS.8734 or g.23376.CDS.4873
Subsystem: Vitamin A metabolism

1. Palmitoyl Coenzyme A Hydrolase
   choloyl-CoA(4-) + H2O -> Cholate + CoA + H+  (cytosol)
   Genes: g.23376.CDS.5589
2. Alcohol Dehydrogenase Bile Acid Biosynthesis
   NAD+ + 5beta-cholestane-3alpha,7alpha,26-triol <-> H+ + NADH + 3alpha,7alpha-dihydroxy-5beta-cholestan-26-al  (cytosol)
   Genes: g.23376.CDS.7066 or g.23376.CDS.6907 or g.23376.CDS.1432 or g.23376.CDS.5573 or g.23376.CDS.8633 or g.23376.CDS.7766 or g.23376.CDS.8734 or g.23376.CDS.4873
Subsystem: Bile acid synthesis

1. Se-Adenosylselenohomocysteine Hydrolase, EC 3.3.1.1
   H2O + Se-Adenosylselenohomocysteine -> Adenosine + Selenohomocysteine  (cytosol)
   Genes: g.23376.CDS.7387 or g.23376.CDS.3405 or g.23376.CDS.6006 or g.23376.CDS.4866 or g.23376.CDS.1230
Subsystem: Selenoamino acid metabolism

1. Superoxide Dismutase, EC 1.15.1.1
   2 H+ + 2 superoxide -> Hydrogen peroxide + O2  (cytosol)
   Genes: g.23376.CDS.1508 or g.23376.CDS.1353
2. Hydrogen-Peroxide:Hydrogen-Peroxide Oxidoreductase Ec:1.11.1.6
   2 Hydrogen peroxide -> 2 H2O + O2  (cytosol)
   Genes: (g.23376.CDS.6070 or g.23376.CDS.6624 or g.23376.CDS.733 or g.23376.CDS.1074) or (g.23376.CDS.1074 or g.23376.CDS.6070 or g.23376.CDS.6624 or g.23376.CDS.733)
Subsystem: ROS detoxification